Thiamine metabolism in Hafnia alvei ATCC 51873
Subsystem of AGORA2 Hafnia alvei ATCC 51873, a genome-scale metabolic model of Hafnia alvei ATCC 51873, version 2.01. It holds 14 reactions and 15 genes.
Reactions are grouped by the subsystem they have in other AGORA2 strains.

- 5-amino-1-(5-phospho-D-ribosyl)imidazole + H2O => 4-Amino-5-hydroxymethyl-2-methylpyrimidine + glycolaldehyde + 0.5 O2 + phosphate in the cytoplasm. 4-amino-5-hydroxymethyl-2-methylpyrimidine synthetase, encoded by g.23113.CDS.339.
- 4-Amino-5-hydroxymethyl-2-methylpyrimidine + ATP => 4-Amino-2-methyl-5-phosphomethylpyrimidine + ADP + H+ in the cytoplasm. hydroxymethylpyrimidine kinase (ATP) (EC 2.7.1.49), encoded by 1002364.3.peg.1645.
- 4-Amino-2-methyl-5-phosphomethylpyrimidine + ATP => 2-Methyl-4-amino-5-hydroxymethylpyrimidine diphosphate + ADP in the cytoplasm. phosphomethylpyrimidine kinase (EC 2.7.4.7), encoded by 1002364.3.1645_18.peg.
- 2-Methyl-4-amino-5-hydroxymethylpyrimidine diphosphate + 4-Methyl-5-(2-phosphoethyl)-thiazole + H+ => Diphosphate + Thiamin monophosphate in the cytoplasm. thiamine-phosphate diphosphorylase (EC 2.5.1.3), encoded by 1002364.3.peg.275.
- ATP + Thiamin monophosphate => ADP + Thiamine diphosphate in the cytoplasm. thiamine-phosphate kinase (EC 2.7.4.16), encoded by g.23113.CDS.4236.
- 2-Methyl-4-amino-5-hydroxymethylpyrimidine diphosphate + 4-Methyl-5-[2-(phosphonooxy)ethyl]-1,3-thiazole-2-carboxylate + 2 H+ <=> CO2 + Diphosphate + Thiamin monophosphate in the cytoplasm. Thiamine-phosphate diphosphorylase, encoded by 1002364.3.275_5.peg.
- 5-amino-1-(5-phospho-D-ribosyl)imidazole + H2O + NAD+ => 4-Amino-2-methyl-5-phosphomethylpyrimidine + 2 Formate + 3 H+ + NADH in the cytoplasm. 4-amino-2-methyl-5-phosphomethylpyrimidine synthetase, encoded by 1002364.3.peg.274.
- 5-amino-1-(5-phospho-D-ribosyl)imidazole + S-Adenosyl-L-methionine => 4-Amino-2-methyl-5-phosphomethylpyrimidine + carbon monoxide + 5-Deoxyadenosine + Formate + 2 H+ + L-methionine in the cytoplasm. 4-amino-2-methyl-5-phosphomethylpyrimidine synthetase, encoded by 1002364.3.274_16.peg.
- Adenylyl-[ThiS protein] + S-sulfanylcysteine-[IscS protein] + NADPH <=> AMP + HS-[IscS protein] + NADP+ + Thiocarboxy-[ThiS protein] in the cytoplasm. tRNA uracil 4-sulfurtransferase, encoded by 1002364.3.4107_20.peg.
- 1-deoxy-D-xylulose 5-phosphate + Iminoglycine + Thiocarboxy-[ThiS protein] <=> 2-[(2R,5Z)-2-Carboxy-4-methylthiazol-5(2H)-ylidene]ethyl phosphate + 2 H2O + H+ + [ThiS protein] in the cytoplasm. Thiazole synthase, encoded by 1002364.3.278.peg.
- ATP + L-cysteine + 1-deoxy-D-xylulose 5-phosphate + L-tyrosine => 4-Hydroxy-benzyl alcohol + 4-Methyl-5-(2-phosphoethyl)-thiazole + L-alanine + AMP + CO2 + H2O + H+ + Diphosphate in the cytoplasm. thiazole phosphate synthesis, encoded by 1002364.3.peg.278.
- ATP + Thiamin => ADP + H+ + Thiamin monophosphate in the cytoplasm. thiamine kinase (EC 2.7.1.89), encoded by g.23113.CDS.2695.
- H2O + Thiamin => 4-Amino-5-hydroxymethyl-2-methylpyrimidine + 4-Methyl-5-(2-hydroxyethyl)-thiazole + H+ in the cytoplasm. thiaminase (EC 3.5.99.2), encoded by g.23113.CDS.4024 or g.23113.CDS.2468.
- 4-Methyl-5-(2-hydroxyethyl)-thiazole + ATP => 4-Methyl-5-(2-phosphoethyl)-thiazole + ADP + H+ in the cytoplasm. hydroxyethylthiazole kinase (EC 2.7.1.50), encoded by g.23113.CDS.1035.